modelSCE_hLF (edkerk/pcSecYeastSpecies): Reactions with no subsystem (part 46 of 120)
Organism: Saccharomyces cerevisiae S288C
21266 reactions and 874 genes.

10161. r_YLR355C_subunit_degradation
   513 H2O + 513 ATP + YLR355C_subunit => 513 H+ + 513 phosphate + 26 L-glutamate + 9 L-methionine + 33 L-alanine + 12 L-glutamine + 513 ADP + 20 L-aspartate + 34 L-glycine + 26 L-arginine + 18 L-asparagine + 22 L-serine + 3 L-cysteine + 5 L-histidine + 18 L-isoleucine + 16 L-proline + 26 L-threonine + 7 L-tryptophan + 19 L-tyrosine + 34 L-leucine + 28 L-lysine + 16 L-phenylalanine + 24 L-valine  (cytoplasm)

10162. r_YLR382C_subunit_degradation
   1162 H2O + 1162 ATP + YLR382C_subunit => 1162 H+ + 1162 phosphate + 56 L-glutamate + 25 L-methionine + 49 L-alanine + 34 L-glutamine + 1162 ADP + 51 L-aspartate + 47 L-glycine + 35 L-arginine + 47 L-asparagine + 59 L-serine + 12 L-cysteine + 16 L-histidine + 60 L-isoleucine + 54 L-proline + 46 L-threonine + 19 L-tryptophan + 27 L-tyrosine + 71 L-leucine + 80 L-lysine + 46 L-phenylalanine + 61 L-valine  (cytoplasm)

10163. r_YLR393W_subunit_degradation
   362 H2O + 362 ATP + YLR393W_subunit => 362 H+ + 362 phosphate + 15 L-glutamate + 8 L-methionine + 19 L-alanine + 15 L-glutamine + 362 ADP + 14 L-aspartate + 13 L-glycine + 15 L-arginine + 11 L-asparagine + 23 L-serine + 3 L-cysteine + 3 L-histidine + 10 L-isoleucine + 11 L-proline + 16 L-threonine + 6 L-tryptophan + 9 L-tyrosine + 25 L-leucine + 27 L-lysine + 19 L-phenylalanine + 18 L-valine  (cytoplasm)

10164. r_YLR395C_subunit_degradation
   101 H2O + 101 ATP + YLR395C_subunit => 101 H+ + 101 phosphate + L-glutamate + 5 L-methionine + 6 L-alanine + 3 L-glutamine + 101 ADP + L-aspartate + 5 L-glycine + 5 L-arginine + 2 L-asparagine + 5 L-serine + 2 L-cysteine + 2 L-histidine + 6 L-isoleucine + 4 L-proline + 4 L-threonine + 3 L-tyrosine + 3 L-leucine + 8 L-lysine + 8 L-phenylalanine + 6 L-valine  (cytoplasm)

10165. r_YLR420W_subunit_degradation
   473 H2O + 473 ATP + YLR420W_subunit => 473 H+ + 473 phosphate + 22 L-glutamate + 7 L-methionine + 33 L-alanine + 12 L-glutamine + 473 ADP + 23 L-aspartate + 18 L-glycine + 6 L-arginine + 17 L-asparagine + 22 L-serine + 6 L-cysteine + 12 L-histidine + 25 L-isoleucine + 23 L-proline + 16 L-threonine + 3 L-tryptophan + 10 L-tyrosine + 29 L-leucine + 33 L-lysine + 19 L-phenylalanine + 29 L-valine  (cytoplasm)

10166. r_YLR450W_SP_degradation
   27 H2O + 27 ATP + YLR450W_sp => 27 H+ + 27 phosphate + L-methionine + 2 L-alanine + 27 ADP + L-arginine + L-serine + L-cysteine + L-histidine + L-isoleucine + 2 L-proline + 2 L-threonine + 3 L-leucine + 2 L-lysine + 2 L-phenylalanine + 2 L-valine  (cytoplasm)

10167. r_YML004C_subunit_degradation
   423 H2O + 423 ATP + YML004C_subunit => 423 H+ + 423 phosphate + 26 L-glutamate + 6 L-methionine + 11 L-alanine + 8 L-glutamine + 423 ADP + 18 L-aspartate + 26 L-glycine + 12 L-arginine + 21 L-asparagine + 23 L-serine + 7 L-cysteine + 13 L-histidine + 18 L-isoleucine + 17 L-proline + 17 L-threonine + 4 L-tryptophan + 14 L-tyrosine + 25 L-leucine + 28 L-lysine + 19 L-phenylalanine + 14 L-valine  (cytoplasm)

10168. r_YML008C_subunit_degradation
   497 H2O + 497 ATP + YML008C_subunit => 497 H+ + 497 phosphate + 33 L-glutamate + 12 L-methionine + 36 L-alanine + 12 L-glutamine + 497 ADP + 23 L-aspartate + 29 L-glycine + 17 L-arginine + 19 L-asparagine + 18 L-serine + 4 L-cysteine + 8 L-histidine + 12 L-isoleucine + 11 L-proline + 22 L-threonine + 5 L-tryptophan + 23 L-tyrosine + 27 L-leucine + 30 L-lysine + 19 L-phenylalanine + 24 L-valine  (cytoplasm)

10169. r_YML042W_subunit_degradation
   871 H2O + 871 ATP + YML042W_subunit => 871 H+ + 871 phosphate + 36 L-glutamate + 19 L-methionine + 32 L-alanine + 34 L-glutamine + 871 ADP + 39 L-aspartate + 31 L-glycine + 25 L-arginine + 44 L-asparagine + 56 L-serine + 7 L-cysteine + 20 L-histidine + 38 L-isoleucine + 35 L-proline + 33 L-threonine + 11 L-tryptophan + 29 L-tyrosine + 61 L-leucine + 54 L-lysine + 37 L-phenylalanine + 30 L-valine  (cytoplasm)

10170. r_YML054C_subunit_degradation
   768 H2O + 768 ATP + YML054C_subunit => 768 H+ + 768 phosphate + 39 L-glutamate + 11 L-methionine + 45 L-alanine + 19 L-glutamine + 768 ADP + 36 L-aspartate + 38 L-glycine + 26 L-arginine + 27 L-asparagine + 36 L-serine + 8 L-cysteine + 9 L-histidine + 34 L-isoleucine + 34 L-proline + 30 L-threonine + 6 L-tryptophan + 19 L-tyrosine + 59 L-leucine + 55 L-lysine + 15 L-phenylalanine + 46 L-valine  (cytoplasm)

10171. r_YML075C_SP_degradation
   27 H2O + 27 ATP + YML075C_sp => 27 H+ + 27 phosphate + 2 L-methionine + 2 L-alanine + L-glutamine + 27 ADP + L-glycine + L-arginine + L-serine + L-isoleucine + 3 L-proline + L-tyrosine + 2 L-leucine + 3 L-lysine + 2 L-phenylalanine + L-valine  (cytoplasm)

10172. r_YML081C_A_subunit_degradation
   76 H2O + 76 ATP + YML081C_A_subunit => 76 H+ + 76 phosphate + 2 L-glutamate + 3 L-methionine + 6 L-alanine + 76 ADP + 3 L-aspartate + 4 L-glycine + 3 L-arginine + 3 L-asparagine + 3 L-serine + 2 L-isoleucine + 5 L-proline + 2 L-threonine + L-tryptophan + 3 L-tyrosine + 3 L-leucine + 6 L-lysine + 6 L-phenylalanine + 5 L-valine  (cytoplasm)

10173. r_YML082W_subunit_degradation
   843 H2O + 843 ATP + YML082W_subunit => 843 H+ + 843 phosphate + 64 L-glutamate + 13 L-methionine + 34 L-alanine + 20 L-glutamine + 843 ADP + 36 L-aspartate + 38 L-glycine + 32 L-arginine + 29 L-asparagine + 45 L-serine + 12 L-cysteine + 16 L-histidine + 43 L-isoleucine + 26 L-proline + 32 L-threonine + 6 L-tryptophan + 27 L-tyrosine + 63 L-leucine + 43 L-lysine + 35 L-phenylalanine + 36 L-valine  (cytoplasm)

10174. r_YML086C_subunit_degradation
   683 H2O + 683 ATP + YML086C_subunit => 683 H+ + 683 phosphate + 31 L-glutamate + 11 L-methionine + 27 L-alanine + 15 L-glutamine + 683 ADP + 27 L-aspartate + 35 L-glycine + 20 L-arginine + 31 L-asparagine + 42 L-serine + 8 L-cysteine + 9 L-histidine + 29 L-isoleucine + 27 L-proline + 35 L-threonine + 15 L-tryptophan + 20 L-tyrosine + 43 L-leucine + 35 L-lysine + 28 L-phenylalanine + 39 L-valine  (cytoplasm)

10175. r_YML106W_subunit_degradation
   293 H2O + 293 ATP + YML106W_subunit => 293 H+ + 293 phosphate + 16 L-glutamate + 4 L-methionine + 22 L-alanine + 10 L-glutamine + 293 ADP + 9 L-aspartate + 19 L-glycine + 6 L-arginine + 9 L-asparagine + 16 L-serine + 2 L-cysteine + 2 L-histidine + 27 L-isoleucine + 5 L-proline + 10 L-threonine + 9 L-tyrosine + 21 L-leucine + 17 L-lysine + 11 L-phenylalanine + 12 L-valine  (cytoplasm)

10176. r_YML110C_subunit_degradation
   399 H2O + 399 ATP + YML110C_subunit => 399 H+ + 399 phosphate + 20 L-glutamate + 11 L-methionine + 17 L-alanine + 10 L-glutamine + 399 ADP + 21 L-aspartate + 21 L-glycine + 14 L-arginine + 13 L-asparagine + 28 L-serine + 4 L-cysteine + 6 L-histidine + 20 L-isoleucine + 11 L-proline + 13 L-threonine + 3 L-tryptophan + 11 L-tyrosine + 24 L-leucine + 24 L-lysine + 18 L-phenylalanine + 19 L-valine  (cytoplasm)

10177. r_YML120C_subunit_degradation
   666 H2O + 666 ATP + YML120C_subunit => 666 H+ + 666 phosphate + 31 L-glutamate + 7 L-methionine + 41 L-alanine + 15 L-glutamine + 666 ADP + 20 L-aspartate + 33 L-glycine + 22 L-arginine + 29 L-asparagine + 36 L-serine + 11 L-histidine + 34 L-isoleucine + 26 L-proline + 31 L-threonine + 4 L-tryptophan + 18 L-tyrosine + 56 L-leucine + 43 L-lysine + 28 L-phenylalanine + 29 L-valine  (cytoplasm)

10178. r_YML125C_SP_degradation
   27 H2O + 27 ATP + YML125C_sp => 27 H+ + 27 phosphate + 3 L-glutamate + L-methionine + 27 ADP + 2 L-aspartate + 2 L-glycine + L-asparagine + L-serine + L-histidine + 4 L-isoleucine + L-proline + L-threonine + L-tyrosine + L-leucine + L-lysine + L-valine  (cytoplasm)

10179. r_YML126C_subunit_degradation
   638 H2O + 638 ATP + YML126C_subunit => 638 H+ + 638 phosphate + 23 L-glutamate + 9 L-methionine + 32 L-alanine + 21 L-glutamine + 638 ADP + 33 L-aspartate + 34 L-glycine + 17 L-arginine + 27 L-asparagine + 35 L-serine + 8 L-cysteine + 8 L-histidine + 29 L-isoleucine + 16 L-proline + 31 L-threonine + 4 L-tryptophan + 28 L-tyrosine + 42 L-leucine + 43 L-lysine + 18 L-phenylalanine + 34 L-valine  (cytoplasm)

10180. r_YML130C_SP_degradation
   23 H2O + 23 ATP + YML130C_sp => 23 H+ + 23 phosphate + L-methionine + 4 L-alanine + 23 ADP + 2 L-arginine + L-serine + L-cysteine + L-isoleucine + 4 L-threonine + 3 L-leucine + L-phenylalanine  (cytoplasm)

10181. r_YMR006C_SP_degradation
   24 H2O + 24 ATP + YMR006C_sp => 24 H+ + 24 phosphate + L-methionine + 2 L-alanine + 2 L-glutamine + 24 ADP + L-glycine + L-arginine + L-asparagine + 4 L-serine + 2 L-isoleucine + 5 L-leucine  (cytoplasm)

10182. r_YMR008C_SP_degradation
   28 H2O + 28 ATP + YMR008C_sp => 28 H+ + 28 phosphate + L-glutamate + L-methionine + 3 L-alanine + L-glutamine + 28 ADP + 2 L-asparagine + 3 L-serine + 2 L-threonine + 5 L-leucine + L-lysine + 3 L-valine  (cytoplasm)

10183. r_YMR056C_subunit_degradation
   401 H2O + 401 ATP + YMR056C_subunit => 401 H+ + 401 phosphate + 8 L-glutamate + 10 L-methionine + 27 L-alanine + 13 L-glutamine + 401 ADP + 15 L-aspartate + 34 L-glycine + 18 L-arginine + 7 L-asparagine + 22 L-serine + 3 L-cysteine + 3 L-histidine + 13 L-isoleucine + 5 L-proline + 19 L-threonine + 3 L-tryptophan + 15 L-tyrosine + 37 L-leucine + 21 L-lysine + 20 L-phenylalanine + 17 L-valine  (cytoplasm)

10184. r_YMR058W_SP_degradation
   27 H2O + 27 ATP + YMR058W_sp => 27 H+ + 27 phosphate + 2 L-methionine + 4 L-alanine + L-glutamine + 27 ADP + L-asparagine + 3 L-serine + L-isoleucine + L-threonine + 6 L-leucine + L-phenylalanine + L-valine  (cytoplasm)

10185. r_YMR062C_subunit_degradation
   573 H2O + 573 ATP + YMR062C_subunit => 573 H+ + 573 phosphate + 20 L-glutamate + 13 L-methionine + 34 L-alanine + 15 L-glutamine + 573 ADP + 28 L-aspartate + 32 L-glycine + 13 L-arginine + 29 L-asparagine + 35 L-serine + 7 L-cysteine + 2 L-histidine + 29 L-isoleucine + 10 L-proline + 37 L-threonine + 3 L-tryptophan + 8 L-tyrosine + 41 L-leucine + 35 L-lysine + 18 L-phenylalanine + 33 L-valine  (cytoplasm)

10186. r_YMR083W_subunit_degradation
   487 H2O + 487 ATP + YMR083W_subunit => 487 H+ + 487 phosphate + 20 L-glutamate + 6 L-methionine + 31 L-alanine + 10 L-glutamine + 487 ADP + 18 L-aspartate + 39 L-glycine + 11 L-arginine + 12 L-asparagine + 26 L-serine + 7 L-cysteine + 9 L-histidine + 22 L-isoleucine + 16 L-proline + 19 L-threonine + 5 L-tryptophan + 12 L-tyrosine + 33 L-leucine + 32 L-lysine + 12 L-phenylalanine + 36 L-valine  (cytoplasm)

10187. r_YMR099C_subunit_degradation
   386 H2O + 386 ATP + YMR099C_subunit => 386 H+ + 386 phosphate + 24 L-glutamate + 7 L-methionine + 14 L-alanine + 15 L-glutamine + 386 ADP + 14 L-aspartate + 16 L-glycine + 5 L-arginine + 12 L-asparagine + 17 L-serine + 2 L-cysteine + 9 L-histidine + 17 L-isoleucine + 17 L-proline + 21 L-threonine + 8 L-tryptophan + 12 L-tyrosine + 31 L-leucine + 26 L-lysine + 10 L-phenylalanine + 21 L-valine  (cytoplasm)

10188. r_YMR101C_subunit_degradation
   445 H2O + 445 ATP + YMR101C_subunit => 445 H+ + 445 phosphate + 20 L-glutamate + 15 L-methionine + 13 L-alanine + 9 L-glutamine + 445 ADP + 15 L-aspartate + 12 L-glycine + 19 L-arginine + 17 L-asparagine + 28 L-serine + 5 L-cysteine + 9 L-histidine + 24 L-isoleucine + 14 L-proline + 16 L-threonine + 5 L-tryptophan + 12 L-tyrosine + 33 L-leucine + 32 L-lysine + 25 L-phenylalanine + 21 L-valine  (cytoplasm)

10189. r_YMR108W_subunit_degradation
   893 H2O + 893 ATP + YMR108W_subunit => 893 H+ + 893 phosphate + 39 L-glutamate + 22 L-methionine + 65 L-alanine + 32 L-glutamine + 893 ADP + 32 L-aspartate + 54 L-glycine + 30 L-arginine + 30 L-asparagine + 42 L-serine + 3 L-cysteine + 16 L-histidine + 37 L-isoleucine + 44 L-proline + 43 L-threonine + 7 L-tryptophan + 14 L-tyrosine + 52 L-leucine + 45 L-lysine + 27 L-phenylalanine + 54 L-valine  (cytoplasm)

10190. r_YMR110C_subunit_degradation
   691 H2O + 691 ATP + YMR110C_subunit => 691 H+ + 691 phosphate + 34 L-glutamate + 10 L-methionine + 29 L-alanine + 13 L-glutamine + 691 ADP + 28 L-aspartate + 30 L-glycine + 20 L-arginine + 29 L-asparagine + 39 L-serine + 7 L-cysteine + 11 L-histidine + 48 L-isoleucine + 31 L-proline + 31 L-threonine + 4 L-tryptophan + 20 L-tyrosine + 48 L-leucine + 38 L-lysine + 32 L-phenylalanine + 31 L-valine  (cytoplasm)

10191. r_YMR145C_subunit_degradation
   728 H2O + 728 ATP + YMR145C_subunit => 728 H+ + 728 phosphate + 29 L-glutamate + 11 L-methionine + 47 L-alanine + 19 L-glutamine + 728 ADP + 32 L-aspartate + 33 L-glycine + 25 L-arginine + 22 L-asparagine + 43 L-serine + 2 L-cysteine + 7 L-histidine + 26 L-isoleucine + 21 L-proline + 32 L-threonine + 7 L-tryptophan + 27 L-tyrosine + 59 L-leucine + 51 L-lysine + 24 L-phenylalanine + 44 L-valine  (cytoplasm)

10192. r_YMR189W_subunit_degradation
   1344 H2O + 1344 ATP + YMR189W_subunit => 1344 H+ + 1344 phosphate + 55 L-glutamate + 28 L-methionine + 74 L-alanine + 35 L-glutamine + 1344 ADP + 54 L-aspartate + 62 L-glycine + 42 L-arginine + 53 L-asparagine + 86 L-serine + 17 L-cysteine + 34 L-histidine + 68 L-isoleucine + 57 L-proline + 61 L-threonine + 5 L-tryptophan + 34 L-tyrosine + 116 L-leucine + 63 L-lysine + 35 L-phenylalanine + 56 L-valine  (cytoplasm)

10193. r_YMR202W_SP_degradation
   27 H2O + 27 ATP + YMR202W_sp => 27 H+ + 27 phosphate + 2 L-methionine + 27 ADP + 2 L-glycine + L-asparagine + 2 L-isoleucine + L-proline + L-tyrosine + 5 L-leucine + L-lysine + 3 L-phenylalanine + 3 L-valine  (cytoplasm)

10194. r_YMR207C_subunit_degradation
   2759 H2O + 2759 ATP + YMR207C_subunit => 2759 H+ + 2759 phosphate + 149 L-glutamate + 45 L-methionine + 109 L-alanine + 74 L-glutamine + 2759 ADP + 118 L-aspartate + 125 L-glycine + 119 L-arginine + 117 L-asparagine + 159 L-serine + 21 L-cysteine + 43 L-histidine + 178 L-isoleucine + 92 L-proline + 94 L-threonine + 25 L-tryptophan + 81 L-tyrosine + 209 L-leucine + 155 L-lysine + 85 L-phenylalanine + 126 L-valine  (cytoplasm)

10195. r_YMR226C_subunit_degradation
   347 H2O + 347 ATP + YMR226C_subunit => 347 H+ + 347 phosphate + 16 L-glutamate + 4 L-methionine + 31 L-alanine + 12 L-glutamine + 347 ADP + 17 L-aspartate + 16 L-glycine + 12 L-arginine + 14 L-asparagine + 12 L-serine + L-cysteine + 3 L-histidine + 25 L-isoleucine + 9 L-proline + 19 L-threonine + 6 L-tyrosine + 24 L-leucine + 20 L-lysine + 10 L-phenylalanine + 17 L-valine  (cytoplasm)

10196. r_YMR241W_subunit_degradation
   408 H2O + 408 ATP + YMR241W_subunit => 408 H+ + 408 phosphate + 16 L-glutamate + 10 L-methionine + 23 L-alanine + 9 L-glutamine + 408 ADP + 5 L-aspartate + 36 L-glycine + 14 L-arginine + 18 L-asparagine + 21 L-serine + 3 L-cysteine + 3 L-histidine + 19 L-isoleucine + 11 L-proline + 24 L-threonine + 7 L-tryptophan + 8 L-tyrosine + 24 L-leucine + 25 L-lysine + 14 L-phenylalanine + 25 L-valine  (cytoplasm)

10197. r_YMR243C_subunit_degradation
   574 H2O + 574 ATP + YMR243C_subunit => 574 H+ + 574 phosphate + 19 L-glutamate + 7 L-methionine + 36 L-alanine + 13 L-glutamine + 574 ADP + 26 L-aspartate + 27 L-glycine + 18 L-arginine + 22 L-asparagine + 51 L-serine + 5 L-cysteine + 25 L-histidine + 45 L-isoleucine + 17 L-proline + 17 L-threonine + 5 L-tryptophan + 9 L-tyrosine + 45 L-leucine + 12 L-lysine + 16 L-phenylalanine + 28 L-valine  (cytoplasm)

10198. r_YMR256C_subunit_degradation
   78 H2O + 78 ATP + YMR256C_subunit => 78 H+ + 78 phosphate + 2 L-methionine + 8 L-alanine + 3 L-glutamine + 78 ADP + L-glycine + 3 L-arginine + 2 L-asparagine + 3 L-serine + L-histidine + 6 L-isoleucine + 5 L-proline + 2 L-threonine + 2 L-tryptophan + 4 L-tyrosine + 6 L-leucine + 6 L-lysine + 3 L-phenylalanine + 4 L-valine  (cytoplasm)

10199. r_YMR267W_subunit_degradation
   403 H2O + 403 ATP + YMR267W_subunit => 403 H+ + 403 phosphate + 21 L-glutamate + 5 L-methionine + 8 L-alanine + 12 L-glutamine + 403 ADP + 19 L-aspartate + 19 L-glycine + 11 L-arginine + 22 L-asparagine + 19 L-serine + 4 L-cysteine + 8 L-histidine + 23 L-isoleucine + 16 L-proline + 17 L-threonine + 6 L-tryptophan + 11 L-tyrosine + 30 L-leucine + 29 L-lysine + 12 L-phenylalanine + 19 L-valine  (cytoplasm)

10200. r_YMR281W_SP_degradation
   27 H2O + 27 ATP + YMR281W_sp => 27 H+ + 27 phosphate + 2 L-methionine + 27 ADP + 2 L-arginine + L-asparagine + L-serine + L-isoleucine + 2 L-threonine + L-tyrosine + 4 L-leucine + 5 L-lysine + L-phenylalanine + L-valine  (cytoplasm)

10201. r_YMR293C_subunit_degradation
   603 H2O + 603 ATP + YMR293C_subunit => 603 H+ + 603 phosphate + 24 L-glutamate + 8 L-methionine + 20 L-alanine + 5 L-glutamine + 603 ADP + 26 L-aspartate + 37 L-glycine + 19 L-arginine + 23 L-asparagine + 49 L-serine + 6 L-cysteine + 7 L-histidine + 34 L-isoleucine + 27 L-proline + 23 L-threonine + 17 L-tyrosine + 50 L-leucine + 37 L-lysine + 22 L-phenylalanine + 31 L-valine  (cytoplasm)

10202. r_YMR298W_SP_degradation
   27 H2O + 27 ATP + YMR298W_sp => 27 H+ + 27 phosphate + L-methionine + 2 L-alanine + L-glutamine + 27 ADP + 2 L-serine + 3 L-isoleucine + 4 L-proline + 3 L-threonine + 4 L-lysine + L-phenylalanine  (cytoplasm)

10203. r_YMR301C_subunit_degradation
   897 H2O + 897 ATP + YMR301C_subunit => 897 H+ + 897 phosphate + 29 L-glutamate + 16 L-methionine + 49 L-alanine + 27 L-glutamine + 897 ADP + 35 L-aspartate + 41 L-glycine + 40 L-arginine + 34 L-asparagine + 44 L-serine + 4 L-cysteine + 11 L-histidine + 56 L-isoleucine + 23 L-proline + 46 L-threonine + 8 L-tryptophan + 16 L-tyrosine + 80 L-leucine + 47 L-lysine + 37 L-phenylalanine + 48 L-valine  (cytoplasm)

10204. r_YMR313C_subunit_degradation
   834 H2O + 834 ATP + YMR313C_subunit => 834 H+ + 834 phosphate + 41 L-glutamate + 15 L-methionine + 26 L-alanine + 22 L-glutamine + 834 ADP + 24 L-aspartate + 27 L-glycine + 30 L-arginine + 43 L-asparagine + 43 L-serine + 12 L-cysteine + 12 L-histidine + 54 L-isoleucine + 32 L-proline + 39 L-threonine + 7 L-tryptophan + 27 L-tyrosine + 80 L-leucine + 43 L-lysine + 27 L-phenylalanine + 39 L-valine  (cytoplasm)

10205. r_YNL003C_subunit_degradation
   369 H2O + 369 ATP + YNL003C_subunit => 369 H+ + 369 phosphate + 11 L-glutamate + 9 L-methionine + 24 L-alanine + 10 L-glutamine + 369 ADP + 6 L-aspartate + 27 L-glycine + 14 L-arginine + 8 L-asparagine + 28 L-serine + 4 L-cysteine + 3 L-histidine + 20 L-isoleucine + 11 L-proline + 24 L-threonine + 5 L-tryptophan + 11 L-tyrosine + 25 L-leucine + 16 L-lysine + 15 L-phenylalanine + 14 L-valine  (cytoplasm)

10206. r_YNL029C_SP_degradation
   27 H2O + 27 ATP + YNL029C_sp => 27 H+ + 27 phosphate + L-methionine + 2 L-alanine + 27 ADP + L-glycine + 2 L-arginine + 2 L-asparagine + 2 L-cysteine + L-histidine + 3 L-isoleucine + 2 L-threonine + 4 L-leucine + L-phenylalanine  (cytoplasm)

10207. r_YNL037C_subunit_degradation
   468 H2O + 468 ATP + YNL037C_subunit => 468 H+ + 468 phosphate + 22 L-glutamate + 9 L-methionine + 29 L-alanine + 8 L-glutamine + 468 ADP + 18 L-aspartate + 32 L-glycine + 18 L-arginine + 19 L-asparagine + 20 L-serine + 10 L-histidine + 32 L-isoleucine + 13 L-proline + 30 L-threonine + 2 L-tryptophan + 8 L-tyrosine + 28 L-leucine + 26 L-lysine + 12 L-phenylalanine + 25 L-valine  (cytoplasm)

10208. r_YNL048W_SP_degradation
   27 H2O + 27 ATP + YNL048W_sp => 27 H+ + 27 phosphate + 2 L-glutamate + L-methionine + L-alanine + 27 ADP + 2 L-glycine + 2 L-asparagine + 2 L-serine + L-histidine + L-threonine + L-tryptophan + L-tyrosine + 3 L-lysine + 3 L-phenylalanine + L-valine  (cytoplasm)

10209. r_YNL052W_subunit_degradation
   198 H2O + 198 ATP + YNL052W_subunit => 198 H+ + 198 phosphate + 8 L-glutamate + 6 L-methionine + 14 L-alanine + 11 L-glutamine + 198 ADP + 5 L-aspartate + 12 L-glycine + 9 L-arginine + 7 L-asparagine + 15 L-serine + L-histidine + 4 L-isoleucine + 6 L-proline + 7 L-threonine + 6 L-tryptophan + 4 L-tyrosine + 13 L-leucine + 11 L-lysine + 5 L-phenylalanine + 10 L-valine  (cytoplasm)

10210. r_YNL071W_subunit_degradation
   626 H2O + 626 ATP + YNL071W_subunit => 626 H+ + 626 phosphate + 34 L-glutamate + 11 L-methionine + 55 L-alanine + 18 L-glutamine + 626 ADP + 22 L-aspartate + 25 L-glycine + 18 L-arginine + 20 L-asparagine + 46 L-serine + 3 L-cysteine + 3 L-histidine + 36 L-isoleucine + 29 L-proline + 36 L-threonine + 2 L-tryptophan + 9 L-tyrosine + 34 L-leucine + 39 L-lysine + 13 L-phenylalanine + 30 L-valine  (cytoplasm)

10211. r_YNL073W_subunit_degradation
   748 H2O + 748 ATP + YNL073W_subunit => 748 H+ + 748 phosphate + 35 L-glutamate + 13 L-methionine + 21 L-alanine + 27 L-glutamine + 748 ADP + 31 L-aspartate + 28 L-glycine + 30 L-arginine + 35 L-asparagine + 44 L-serine + 9 L-cysteine + 9 L-histidine + 36 L-isoleucine + 27 L-proline + 29 L-threonine + 4 L-tryptophan + 20 L-tyrosine + 72 L-leucine + 48 L-lysine + 30 L-phenylalanine + 29 L-valine  (cytoplasm)

10212. r_YNL129W_subunit_degradation
   312 H2O + 312 ATP + YNL129W_subunit => 312 H+ + 312 phosphate + 12 L-glutamate + 3 L-methionine + 13 L-alanine + 6 L-glutamine + 312 ADP + 25 L-aspartate + 9 L-glycine + 7 L-arginine + 13 L-asparagine + 14 L-serine + 3 L-cysteine + 5 L-histidine + 17 L-isoleucine + 9 L-proline + 12 L-threonine + 4 L-tryptophan + 10 L-tyrosine + 20 L-leucine + 28 L-lysine + 14 L-phenylalanine + 17 L-valine  (cytoplasm)

10213. r_YNL130C_subunit_degradation
   510 H2O + 510 ATP + YNL130C_subunit => 510 H+ + 510 phosphate + 10 L-glutamate + 15 L-methionine + 23 L-alanine + 15 L-glutamine + 510 ADP + 14 L-aspartate + 22 L-glycine + 8 L-arginine + 11 L-asparagine + 29 L-serine + 8 L-cysteine + 11 L-histidine + 37 L-isoleucine + 18 L-proline + 29 L-threonine + 7 L-tryptophan + 23 L-tyrosine + 41 L-leucine + 11 L-lysine + 37 L-phenylalanine + 25 L-valine  (cytoplasm)

10214. r_YNL142W_SP_degradation
   27 H2O + 27 ATP + YNL142W_sp => 27 H+ + 27 phosphate + L-glutamate + L-methionine + 27 ADP + 5 L-glycine + 2 L-asparagine + 2 L-serine + L-proline + 6 L-threonine + L-tyrosine + L-leucine + L-phenylalanine  (cytoplasm)

10215. r_YNL169C_subunit_degradation
   650 H2O + 650 ATP + YNL169C_subunit => 650 H+ + 650 phosphate + 30 L-glutamate + 15 L-methionine + 25 L-alanine + 17 L-glutamine + 650 ADP + 21 L-aspartate + 36 L-glycine + 29 L-arginine + 28 L-asparagine + 43 L-serine + 5 L-cysteine + 12 L-histidine + 21 L-isoleucine + 22 L-proline + 26 L-threonine + 8 L-tryptophan + 13 L-tyrosine + 48 L-leucine + 32 L-lysine + 33 L-phenylalanine + 37 L-valine  (cytoplasm)

10216. r_YNL202W_subunit_degradation
   379 H2O + 379 ATP + YNL202W_subunit => 379 H+ + 379 phosphate + 14 L-glutamate + 4 L-methionine + 36 L-alanine + 7 L-glutamine + 379 ADP + 14 L-aspartate + 29 L-glycine + 9 L-arginine + 12 L-asparagine + 15 L-serine + 5 L-cysteine + 4 L-histidine + 16 L-isoleucine + 8 L-proline + 17 L-threonine + 2 L-tryptophan + 7 L-tyrosine + 27 L-leucine + 27 L-lysine + 15 L-phenylalanine + 25 L-valine  (cytoplasm)

10217. r_YNL219C_SP_degradation
   27 H2O + 27 ATP + YNL219C_sp => 27 H+ + 27 phosphate + L-methionine + L-alanine + 27 ADP + L-arginine + L-asparagine + L-serine + L-cysteine + 2 L-isoleucine + 2 L-threonine + L-tyrosine + 6 L-leucine + L-lysine + L-phenylalanine + 2 L-valine  (cytoplasm)

10218. r_YNL256W_subunit_degradation
   1071 H2O + 1071 ATP + YNL256W_subunit => 1071 H+ + 1071 phosphate + 55 L-glutamate + 20 L-methionine + 39 L-alanine + 31 L-glutamine + 1071 ADP + 52 L-aspartate + 38 L-glycine + 35 L-arginine + 44 L-asparagine + 67 L-serine + 12 L-cysteine + 21 L-histidine + 71 L-isoleucine + 38 L-proline + 41 L-threonine + 7 L-tryptophan + 20 L-tyrosine + 76 L-leucine + 60 L-lysine + 36 L-phenylalanine + 62 L-valine  (cytoplasm)

10219. r_YNL267W_subunit_degradation
   1385 H2O + 1385 ATP + YNL267W_subunit => 1385 H+ + 1385 phosphate + 74 L-glutamate + 28 L-methionine + 71 L-alanine + 47 L-glutamine + 1385 ADP + 69 L-aspartate + 48 L-glycine + 53 L-arginine + 75 L-asparagine + 107 L-serine + 8 L-cysteine + 22 L-histidine + 60 L-isoleucine + 32 L-proline + 60 L-threonine + 5 L-tryptophan + 27 L-tyrosine + 109 L-leucine + 78 L-lysine + 44 L-phenylalanine + 50 L-valine  (cytoplasm)

10220. r_YNL292W_subunit_degradation
   523 H2O + 523 ATP + YNL292W_subunit => 523 H+ + 523 phosphate + 41 L-glutamate + 8 L-methionine + 25 L-alanine + 20 L-glutamine + 523 ADP + 22 L-aspartate + 23 L-glycine + 15 L-arginine + 14 L-asparagine + 31 L-serine + 2 L-cysteine + 8 L-histidine + 19 L-isoleucine + 15 L-proline + 24 L-threonine + 2 L-tryptophan + 12 L-tyrosine + 36 L-leucine + 44 L-lysine + 12 L-phenylalanine + 31 L-valine  (cytoplasm)

10221. r_YNL315C_subunit_degradation
   413 H2O + 413 ATP + YNL315C_subunit => 413 H+ + 413 phosphate + 24 L-glutamate + 12 L-methionine + 15 L-alanine + 23 L-glutamine + 413 ADP + 14 L-aspartate + 11 L-glycine + 15 L-arginine + 18 L-asparagine + 22 L-serine + 2 L-cysteine + 9 L-histidine + 13 L-isoleucine + 18 L-proline + 16 L-threonine + 4 L-tryptophan + 7 L-tyrosine + 31 L-leucine + 29 L-lysine + 16 L-phenylalanine + 20 L-valine  (cytoplasm)

10222. r_YNR001C_subunit_degradation
   622 H2O + 622 ATP + YNR001C_subunit => 622 H+ + 622 phosphate + 39 L-glutamate + 6 L-methionine + 41 L-alanine + 15 L-glutamine + 622 ADP + 19 L-aspartate + 35 L-glycine + 21 L-arginine + 13 L-asparagine + 36 L-serine + L-cysteine + 13 L-histidine + 25 L-isoleucine + 23 L-proline + 26 L-threonine + 6 L-tryptophan + 20 L-tyrosine + 57 L-leucine + 39 L-lysine + 18 L-phenylalanine + 27 L-valine  (cytoplasm)

10223. r_YNR030W_SP_degradation
   27 H2O + 27 ATP + YNR030W_sp => 27 H+ + 27 phosphate + L-methionine + L-alanine + L-glutamine + 27 ADP + L-aspartate + L-arginine + 2 L-serine + L-histidine + 2 L-isoleucine + 2 L-threonine + L-tryptophan + 4 L-leucine + L-phenylalanine + 3 L-valine  (cytoplasm)

10224. r_YNR041C_subunit_degradation
   483 H2O + 483 ATP + YNR041C_subunit => 483 H+ + 483 phosphate + 7 L-glutamate + 16 L-methionine + 33 L-alanine + 8 L-glutamine + 483 ADP + 10 L-aspartate + 35 L-glycine + 21 L-arginine + 8 L-asparagine + 36 L-serine + 6 L-cysteine + L-histidine + 22 L-isoleucine + 19 L-proline + 17 L-threonine + 12 L-tryptophan + 15 L-tyrosine + 48 L-leucine + 20 L-lysine + 19 L-phenylalanine + 20 L-valine  (cytoplasm)

10225. r_YNR060W_SP_degradation
   23 H2O + 23 ATP + YNR060W_sp => 23 H+ + 23 phosphate + L-methionine + 2 L-alanine + L-glutamine + 23 ADP + 2 L-serine + L-histidine + 2 L-isoleucine + 5 L-leucine + 3 L-phenylalanine + L-valine  (cytoplasm)

10226. r_YNR067C_SP_degradation
   20 H2O + 20 ATP + YNR067C_sp => 20 H+ + 20 phosphate + L-glutamate + L-methionine + L-glutamine + 20 ADP + L-serine + L-cysteine + L-threonine + L-tyrosine + 6 L-leucine + 2 L-phenylalanine + L-valine  (cytoplasm)

10227. r_YOL011W_SP_degradation
   33 H2O + 33 ATP + YOL011W_sp => 33 H+ + 33 phosphate + L-methionine + 4 L-alanine + L-glutamine + 33 ADP + L-arginine + L-asparagine + 3 L-serine + L-cysteine + 6 L-isoleucine + L-proline + L-tyrosine + 3 L-leucine + L-lysine + 2 L-phenylalanine  (cytoplasm)

10228. r_YOL033W_subunit_degradation
   696 H2O + 696 ATP + YOL033W_subunit => 696 H+ + 696 phosphate + 35 L-glutamate + 13 L-methionine + 27 L-alanine + 15 L-glutamine + 696 ADP + 28 L-aspartate + 28 L-glycine + 29 L-arginine + 26 L-asparagine + 39 L-serine + 11 L-cysteine + 16 L-histidine + 35 L-isoleucine + 26 L-proline + 24 L-threonine + 5 L-tryptophan + 20 L-tyrosine + 65 L-leucine + 51 L-lysine + 26 L-phenylalanine + 18 L-valine  (cytoplasm)

10229. r_YOL052C_subunit_degradation
   514 H2O + 514 ATP + YOL052C_subunit => 514 H+ + 514 phosphate + 30 L-glutamate + 10 L-methionine + 15 L-alanine + 14 L-glutamine + 514 ADP + 28 L-aspartate + 14 L-glycine + 9 L-arginine + 20 L-asparagine + 28 L-serine + 8 L-cysteine + 12 L-histidine + 19 L-isoleucine + 13 L-proline + 31 L-threonine + 6 L-tryptophan + 19 L-tyrosine + 40 L-leucine + 35 L-lysine + 28 L-phenylalanine + 18 L-valine  (cytoplasm)

10230. r_YOL068C_subunit_degradation
   653 H2O + 653 ATP + YOL068C_subunit => 653 H+ + 653 phosphate + 25 L-glutamate + 15 L-methionine + 21 L-alanine + 18 L-glutamine + 653 ADP + 33 L-aspartate + 20 L-glycine + 18 L-arginine + 31 L-asparagine + 30 L-serine + 11 L-cysteine + 14 L-histidine + 38 L-isoleucine + 25 L-proline + 27 L-threonine + 3 L-tryptophan + 16 L-tyrosine + 56 L-leucine + 48 L-lysine + 27 L-phenylalanine + 28 L-valine  (cytoplasm)

10231. r_YOL077W_A_subunit_degradation
   88 H2O + 88 ATP + YOL077W_A_subunit => 88 H+ + 88 phosphate + 4 L-glutamate + 3 L-methionine + 6 L-alanine + 2 L-glutamine + 88 ADP + 4 L-aspartate + 5 L-glycine + 3 L-asparagine + 2 L-serine + 3 L-histidine + 4 L-isoleucine + 5 L-proline + 3 L-threonine + 2 L-tyrosine + 7 L-leucine + 10 L-lysine + 3 L-phenylalanine + 3 L-valine  (cytoplasm)

10232. r_YOL096C_subunit_degradation
   405 H2O + 405 ATP + YOL096C_subunit => 405 H+ + 405 phosphate + 22 L-glutamate + 12 L-methionine + 10 L-alanine + 15 L-glutamine + 405 ADP + 19 L-aspartate + 16 L-glycine + 18 L-arginine + 16 L-asparagine + 18 L-serine + 9 L-cysteine + 9 L-histidine + 22 L-isoleucine + 10 L-proline + 16 L-threonine + 7 L-tryptophan + 8 L-tyrosine + 31 L-leucine + 21 L-lysine + 14 L-phenylalanine + 20 L-valine  (cytoplasm)

10233. r_YOL140W_subunit_degradation
   549 H2O + 549 ATP + YOL140W_subunit => 549 H+ + 549 phosphate + 33 L-glutamate + 7 L-methionine + 36 L-alanine + 13 L-glutamine + 549 ADP + 19 L-aspartate + 32 L-glycine + 15 L-arginine + 20 L-asparagine + 25 L-serine + 6 L-cysteine + 12 L-histidine + 30 L-isoleucine + 15 L-proline + 26 L-threonine + 2 L-tryptophan + 12 L-tyrosine + 37 L-leucine + 37 L-lysine + 19 L-phenylalanine + 28 L-valine  (cytoplasm)

10234. r_YOL143C_subunit_degradation
   219 H2O + 219 ATP + YOL143C_subunit => 219 H+ + 219 phosphate + 12 L-glutamate + 9 L-methionine + 16 L-alanine + 4 L-glutamine + 219 ADP + 9 L-aspartate + 16 L-glycine + 7 L-arginine + 6 L-asparagine + 7 L-serine + L-cysteine + 6 L-histidine + 15 L-isoleucine + 6 L-proline + 7 L-threonine + 3 L-tryptophan + 3 L-tyrosine + 12 L-leucine + 11 L-lysine + 5 L-phenylalanine + 15 L-valine  (cytoplasm)

10235. r_YOR040W_subunit_degradation
   370 H2O + 370 ATP + YOR040W_subunit => 370 H+ + 370 phosphate + 17 L-glutamate + 10 L-methionine + 13 L-alanine + 10 L-glutamine + 370 ADP + 17 L-aspartate + 23 L-glycine + 16 L-arginine + 16 L-asparagine + 17 L-serine + 8 L-cysteine + 10 L-histidine + 19 L-isoleucine + 10 L-proline + 18 L-threonine + 3 L-tryptophan + 13 L-tyrosine + 25 L-leucine + 18 L-lysine + 9 L-phenylalanine + 14 L-valine  (cytoplasm)

10236. r_YOR065W_subunit_degradation
   401 H2O + 401 ATP + YOR065W_subunit => 401 H+ + 401 phosphate + 18 L-glutamate + 7 L-methionine + 36 L-alanine + 7 L-glutamine + 401 ADP + 15 L-aspartate + 22 L-glycine + 16 L-arginine + 11 L-asparagine + 22 L-serine + 4 L-cysteine + 8 L-histidine + 10 L-isoleucine + 22 L-proline + 20 L-threonine + 6 L-tryptophan + 14 L-tyrosine + 25 L-leucine + 19 L-lysine + 12 L-phenylalanine + 16 L-valine  (cytoplasm)

10237. r_YOR074C_subunit_degradation
   395 H2O + 395 ATP + YOR074C_subunit => 395 H+ + 395 phosphate + 15 L-glutamate + 11 L-methionine + 12 L-alanine + 11 L-glutamine + 395 ADP + 30 L-aspartate + 23 L-glycine + 18 L-arginine + 8 L-asparagine + 12 L-serine + 5 L-cysteine + 7 L-histidine + 19 L-isoleucine + 18 L-proline + 16 L-threonine + 4 L-tryptophan + 11 L-tyrosine + 29 L-leucine + 26 L-lysine + 18 L-phenylalanine + 12 L-valine  (cytoplasm)

10238. r_YOR095C_subunit_degradation
   335 H2O + 335 ATP + YOR095C_subunit => 335 H+ + 335 phosphate + 17 L-glutamate + 2 L-methionine + 21 L-alanine + 9 L-glutamine + 335 ADP + 20 L-aspartate + 22 L-glycine + 11 L-arginine + 12 L-asparagine + 17 L-serine + 2 L-cysteine + 5 L-histidine + 21 L-isoleucine + 10 L-proline + 7 L-threonine + L-tryptophan + 7 L-tyrosine + 21 L-leucine + 21 L-lysine + 11 L-phenylalanine + 22 L-valine  (cytoplasm)

10239. r_YOR099W_SP_degradation
   27 H2O + 27 ATP + YOR099W_sp => 27 H+ + 27 phosphate + 2 L-methionine + 2 L-alanine + L-glutamine + 27 ADP + L-glycine + L-serine + 2 L-isoleucine + 2 L-proline + L-tyrosine + 4 L-leucine + 4 L-lysine + L-valine  (cytoplasm)

10240. r_YOR100C_subunit_degradation
   425 H2O + 425 ATP + YOR100C_subunit => 425 H+ + 425 phosphate + 12 L-glutamate + 8 L-methionine + 28 L-alanine + 12 L-glutamine + 425 ADP + 7 L-aspartate + 34 L-glycine + 10 L-arginine + 15 L-asparagine + 31 L-serine + 3 L-cysteine + 3 L-histidine + 21 L-isoleucine + 16 L-proline + 24 L-threonine + 2 L-tryptophan + 7 L-tyrosine + 28 L-leucine + 26 L-lysine + 18 L-phenylalanine + 23 L-valine  (cytoplasm)

10241. r_YOR108W_subunit_degradation
   785 H2O + 785 ATP + YOR108W_subunit => 785 H+ + 785 phosphate + 42 L-glutamate + 13 L-methionine + 49 L-alanine + 20 L-glutamine + 785 ADP + 32 L-aspartate + 35 L-glycine + 30 L-arginine + 36 L-asparagine + 47 L-serine + 8 L-cysteine + 14 L-histidine + 39 L-isoleucine + 30 L-proline + 33 L-threonine + 7 L-tryptophan + 19 L-tyrosine + 43 L-leucine + 39 L-lysine + 22 L-phenylalanine + 47 L-valine  (cytoplasm)

10242. r_YOR125C_subunit_degradation
   302 H2O + 302 ATP + YOR125C_subunit => 302 H+ + 302 phosphate + 15 L-glutamate + 5 L-methionine + 24 L-alanine + 10 L-glutamine + 302 ADP + 10 L-aspartate + 13 L-glycine + 13 L-arginine + 8 L-asparagine + 15 L-serine + 3 L-cysteine + 12 L-histidine + 15 L-isoleucine + 10 L-proline + 16 L-threonine + 3 L-tryptophan + 7 L-tyrosine + 21 L-leucine + 13 L-lysine + 8 L-phenylalanine + 13 L-valine  (cytoplasm)

10243. r_YOR130C_subunit_degradation
   379 H2O + 379 ATP + YOR130C_subunit => 379 H+ + 379 phosphate + 14 L-glutamate + 3 L-methionine + 27 L-alanine + 11 L-glutamine + 379 ADP + 8 L-aspartate + 27 L-glycine + 8 L-arginine + 10 L-asparagine + 23 L-serine + 6 L-cysteine + 4 L-histidine + 23 L-isoleucine + 9 L-proline + 19 L-threonine + 4 L-tryptophan + 5 L-tyrosine + 28 L-leucine + 24 L-lysine + 19 L-phenylalanine + 21 L-valine  (cytoplasm)

10244. r_YOR136W_subunit_degradation
   479 H2O + 479 ATP + YOR136W_subunit => 479 H+ + 479 phosphate + 19 L-glutamate + 5 L-methionine + 29 L-alanine + 7 L-glutamine + 479 ADP + 15 L-aspartate + 28 L-glycine + 18 L-arginine + 21 L-asparagine + 33 L-serine + 3 L-cysteine + 7 L-histidine + 29 L-isoleucine + 20 L-proline + 30 L-threonine + L-tryptophan + 9 L-tyrosine + 34 L-leucine + 20 L-lysine + 13 L-phenylalanine + 29 L-valine  (cytoplasm)

10245. r_YOR142W_subunit_degradation
   427 H2O + 427 ATP + YOR142W_subunit => 427 H+ + 427 phosphate + 19 L-glutamate + 9 L-methionine + 32 L-alanine + 18 L-glutamine + 427 ADP + 13 L-aspartate + 35 L-glycine + 9 L-arginine + 6 L-asparagine + 19 L-serine + 3 L-cysteine + 6 L-histidine + 30 L-isoleucine + 18 L-proline + 24 L-threonine + 6 L-tyrosine + 22 L-leucine + 26 L-lysine + 15 L-phenylalanine + 20 L-valine  (cytoplasm)

10246. r_YOR149C_SP_degradation
   27 H2O + 27 ATP + YOR149C_sp => 27 H+ + 27 phosphate + 3 L-methionine + L-alanine + L-glutamine + 27 ADP + 2 L-glycine + L-arginine + L-cysteine + L-isoleucine + 2 L-tryptophan + 3 L-tyrosine + 5 L-leucine + L-valine  (cytoplasm)

10247. r_YOR176W_subunit_degradation
   510 H2O + 510 ATP + YOR176W_subunit => 510 H+ + 510 phosphate + 23 L-glutamate + 10 L-methionine + 25 L-alanine + 21 L-glutamine + 510 ADP + 18 L-aspartate + 21 L-glycine + 16 L-arginine + 16 L-asparagine + 32 L-serine + 3 L-cysteine + 7 L-histidine + 25 L-isoleucine + 22 L-proline + 25 L-threonine + 6 L-tryptophan + 16 L-tyrosine + 33 L-leucine + 33 L-lysine + 20 L-phenylalanine + 22 L-valine  (cytoplasm)

10248. r_YOR190W_SP_degradation
   27 H2O + 27 ATP + YOR190W_sp => 27 H+ + 27 phosphate + L-methionine + 27 ADP + L-glycine + L-arginine + 2 L-asparagine + L-serine + L-cysteine + 4 L-threonine + 5 L-leucine + L-lysine + 2 L-phenylalanine + 2 L-valine  (cytoplasm)

10249. r_YOR196C_subunit_degradation
   538 H2O + 538 ATP + YOR196C_subunit => 538 H+ + 538 phosphate + 26 L-glutamate + 12 L-methionine + 26 L-alanine + 9 L-glutamine + 538 ADP + 22 L-aspartate + 30 L-glycine + 33 L-arginine + 19 L-asparagine + 26 L-serine + 10 L-cysteine + 5 L-histidine + 16 L-isoleucine + 18 L-proline + 36 L-threonine + 5 L-tryptophan + 10 L-tyrosine + 35 L-leucine + 36 L-lysine + 10 L-phenylalanine + 31 L-valine  (cytoplasm)

10250. r_YOR221C_subunit_degradation
   468 H2O + 468 ATP + YOR221C_subunit => 468 H+ + 468 phosphate + 16 L-glutamate + 7 L-methionine + 15 L-alanine + 17 L-glutamine + 468 ADP + 20 L-aspartate + 12 L-glycine + 14 L-arginine + 32 L-asparagine + 35 L-serine + 8 L-cysteine + 8 L-histidine + 28 L-isoleucine + 19 L-proline + 23 L-threonine + 2 L-tryptophan + 14 L-tyrosine + 41 L-leucine + 20 L-lysine + 13 L-phenylalanine + 17 L-valine  (cytoplasm)

10251. r_YOR222W_subunit_degradation
   399 H2O + 399 ATP + YOR222W_subunit => 399 H+ + 399 phosphate + 12 L-glutamate + 15 L-methionine + 23 L-alanine + 10 L-glutamine + 399 ADP + 10 L-aspartate + 26 L-glycine + 14 L-arginine + 14 L-asparagine + 20 L-serine + 5 L-cysteine + L-histidine + 20 L-isoleucine + 13 L-proline + 18 L-threonine + 3 L-tryptophan + 13 L-tyrosine + 23 L-leucine + 27 L-lysine + 15 L-phenylalanine + 26 L-valine  (cytoplasm)

10252. r_YOR226C_subunit_degradation
   202 H2O + 202 ATP + YOR226C_subunit => 202 H+ + 202 phosphate + 6 L-glutamate + 6 L-methionine + 16 L-alanine + 2 L-glutamine + 202 ADP + 7 L-aspartate + 10 L-glycine + 6 L-arginine + 8 L-asparagine + 12 L-serine + 3 L-cysteine + 6 L-histidine + 12 L-isoleucine + 8 L-proline + 8 L-threonine + 4 L-tyrosine + 12 L-leucine + 16 L-lysine + 4 L-phenylalanine + 11 L-valine  (cytoplasm)

10253. r_YOR241W_subunit_degradation
   712 H2O + 712 ATP + YOR241W_subunit => 712 H+ + 712 phosphate + 37 L-glutamate + 14 L-methionine + 28 L-alanine + 15 L-glutamine + 712 ADP + 26 L-aspartate + 32 L-glycine + 24 L-arginine + 31 L-asparagine + 43 L-serine + 5 L-cysteine + 13 L-histidine + 42 L-isoleucine + 18 L-proline + 39 L-threonine + 9 L-tryptophan + 14 L-tyrosine + 51 L-leucine + 47 L-lysine + 28 L-phenylalanine + 33 L-valine  (cytoplasm)